Oxidative Phosphorylation in Ruminococcus torques ATCC 27756
Subsystem of EMBL GEMs Ruminococcus torques ATCC 27756, a genome-scale metabolic model of Ruminococcus torques ATCC 27756. It holds 4 reactions and 3 genes.
The model file names no subsystems; reactions are grouped by the subsystem or pathway that their identifiers have in BiGG, VMH, KEGG or MetaCyc, so a group may be only a fragment of its pathway.

- ATP [cytosol] + H2O [cytosol] + Calcium [extracellular space] => ADP [cytosol] + Calcium [cytosol] + H+ [cytosol] + Phosphate [cytosol]. Calcium transport via ABC system (EC 3.6.3.8), encoded by WP_004844948.1.
- 4 H+ [cytosol] + 0.5 O2 [cytosol] + Ubiquinol-8 [cytosol] => H2O [cytosol] + Ubiquinone-8 [cytosol] + 4 H+ [periplasm]. Cytochrome oxidase bo3 (ubiquinol-8: 4 protons) (periplasm), no gene assigned.
- FADH2 + Ubiquinone-8 => FAD + Ubiquinol-8 in the cytosol. Succinate dehyrdogenase, no gene assigned.
- H+ + NADPH + Oxidized thioredoxin => NADP+ + Reduced thioredoxin in the cytosol. Thioredoxin reductase (NADPH) (EC 1.8.1.9), encoded by WP_004847591.1 or WP_009242402.1.